One subsystem of Path2Models BMID000000142705, a genome-scale metabolic model of Bifidobacterium longum subsp. longum F8: 14 reactions and 10 genes.
The model assigns no subsystems; reactions are grouped by the KEGG pathway of their KEGG reaction, so a group may be only a fragment of its pathway. Arrows are two-way because the pipeline did not curate directions.

- D-fructofuranose 1,6-bisphosphate(4-) <-> D-glyceraldehyde 3-phosphate + glycerone phosphate in the intracellular. D-fructose-1,6-bisphosphate D-glyceraldehyde-3-phosphate-lyase (glycerone-phosphate-forming) (EC 4.1.2.13), encoded by BIL_18580.
- H(+) + NADH(2-) + 3-phosphonato-D-glyceroyl phosphate(4-) <-> D-glyceraldehyde 3-phosphate + NAD(+) + phosphate in the intracellular. D-glyceraldehyde-3-phosphate:NAD+ oxidoreductase (phosphorylating) (EC 1.2.1.12, 1.2.1.13, 1.2.1.59), encoded by BIL_07290.
- glycerone phosphate <-> D-glyceraldehyde 3-phosphate in the intracellular. D-glyceraldehyde-3-phosphate aldose-ketose-isomerase (EC 5.3.1.1), encoded by BIL_09280.
- sedoheptulose 7-phosphate(2-) + D-glyceraldehyde 3-phosphate <-> D-xylulose 5-phosphate(2-) + D-ribose 5-phosphate in the intracellular. Sedoheptulose-7-phosphate:D-glyceraldehyde-3-phosphate glycolaldehyde transferase (EC 2.2.1.1), encoded by BIL_09360.
- D-ribulose 5-phosphate(2-) <-> D-ribose 5-phosphate in the intracellular. D-ribose-5-phosphate aldose-ketose-isomerase (EC 5.3.1.20, 5.3.1.6), encoded by BIL_03930.
- D-xylulose 5-phosphate(2-) <-> D-ribulose 5-phosphate(2-) in the intracellular. D-Ribulose-5-phosphate 3-epimerase (EC 5.1.3.1), encoded by BIL_09730.
- D-xylulose 5-phosphate(2-) + D-erythrose 4-phosphate(2-) <-> D-glyceraldehyde 3-phosphate + beta-D-fructofuranose 6-phosphate(2-) in the intracellular. D-Fructose 6-phosphate:D-glyceraldehyde-3-phosphate glycolaldehyde transferase (EC 2.2.1.1), encoded by BIL_09360.
- H(+) + 3-phosphonato-D-glyceroyl phosphate(4-) + NADPH <-> NADP(+) + D-glyceraldehyde 3-phosphate + phosphate in the intracellular. D-glyceraldehyde-3-phosphate:NADP+ oxidoreductase (phosphorylating) (EC 1.2.1.13, 1.2.1.59), encoded by BIL_07290.
- D-erythrose 4-phosphate(2-) + glycerone phosphate <-> sedoheptulose 1,7-bisphosphate(4-) in the intracellular. Sedoheptulose 1,7-bisphosphate D-glyceraldehyde-3-phosphate-lyase (EC 4.1.2.-, 4.1.2.13), encoded by BIL_18580.
- 3-phosphonato-D-glyceroyl phosphate(4-) + ADP <-> 3-phospho-D-glycerate + ATP in the intracellular. ATP:3-phospho-D-glycerate 1-phosphotransferase (EC 2.7.2.3), encoded by BIL_09270.
- pyruvate + L-glutamate <-> 2-oxoglutarate + L-alanine zwitterion in the intracellular. L-Alanine:2-oxoglutarate aminotransferase (EC 2.6.1.2), encoded by BIL_09320 or BIL_10060.
- oxaloacetate + L-glutamate <-> 2-oxoglutarate + L-aspartate(1-) in the intracellular. L-Aspartate:2-oxoglutarate aminotransferase (EC 2.6.1.1), encoded by BIL_10060 or BIL_09320.
- H(+) + oxaloacetate + phosphate <-> CO(2) + H2O + phosphoenolpyruvate in the intracellular. phosphate:oxaloacetate carboxy-lyase (adding phosphate;phosphoenolpyruvate-forming) (EC 4.1.1.31), encoded by BIL_19140.
- CO(2) + ADP + phosphoenolpyruvate <-> ATP + oxaloacetate in the intracellular. ATP:oxaloacetate carboxy-lyase (transphosphorylating;phosphoenolpyruvate-forming) (EC 4.1.1.49), encoded by BIL_19140.

Subsystem: Carbon fixation in photosynthetic organisms